Published model iMM904: Aminosugars metabolism
Organism: Saccharomyces cerevisiae S288C
2 reactions and 2 genes.
The model file names no subsystems; reactions are grouped by the subsystem or pathway that their identifiers have in BiGG, VMH, KEGG or MetaCyc, so a group may be only a fragment of its pathway.

1. N acetylglucosamine 6 phosphate synthase (ACGAM6PS), EC 2.3.1.4
   Acetyl CoA + D Glucosamine 6 phosphate ⇌ N Acetyl D glucosamine 6 phosphate + CoA + H  (cytosol)
   Genes: GNA1

2. phosphoacetylglucosamine mutase (ACGAMPM), EC 5.4.2.3
   N Acetyl D glucosamine 6 phosphate ⇌ N Acetyl D glucosamine 1 phosphate  (cytosol)
   Genes: PCM1